P1_C6 (Mvgnu/glyclact): Valine, leucine and isoleucine degradation
Organism: an organism or community that the file does not name
6 reactions and 11 genes.
The model file names no subsystems; reactions are grouped by the subsystem or pathway that their identifiers have in BiGG, VMH, KEGG or MetaCyc, so a group may be only a fragment of its pathway.

reaction | equation | compartment | EC | gene rule | PMID
ECOAH9ir: 2 Methylprop 2 enoyl CoA  2 Methylbut 2 enoyl CoA | Trans-2-Methylbut-2-enoyl-CoA + H2O → (S)-3-Hydroxy-2-methylbutyryl-CoA | cytosol | 4.2.1.17 | BHEGOBKO_02671 or BHEGOBKO_04535 | -
HACD9: 3 hydroxyacyl CoA dehydrogenase  2 Methylacetoacetyl CoA | (S)-3-Hydroxy-2-methylbutyryl-CoA + Nicotinamide adenine dinucleotide ⇌ 2-Methyl-3-acetoacetyl-CoA + H+ + Nicotinamide adenine dinucleotide - reduced | cytosol | 1.1.1.178, 1.1.1.35 | BHEGOBKO_01890 or BHEGOBKO_04147 | -
MACCOAT: 2-Methylacetyl-CoA thiolase | 2-Methyl-3-acetoacetyl-CoA + Coenzyme A → Acetyl-CoA + Propanoyl-CoA | cytosol | 2.3.1.16, 2.3.1.9 | BHEGOBKO_00374 or BHEGOBKO_01889 | -
OIVD1r: 2-oxoisovalerate dehydrogenase (acylating; 4-methyl-2-oxopentaoate) | 4-Methyl-2-oxopentanoate + Coenzyme A + Nicotinamide adenine dinucleotide ⇌ CO2 + Isovaleryl-CoA + Nicotinamide adenine dinucleotide - reduced | cytosol | 1.2.1.25 | BHEGOBKO_02778 or (BHEGOBKO_00517 and BHEGOBKO_00518 and BHEGOBKO_00519 and BHEGOBKO_00520) | -
OIVD2: 2-oxoisovalerate dehydrogenase (acylating; 3-methyl-2-oxobutanoate) | 3-Methyl-2-oxobutanoate + Coenzyme A + Nicotinamide adenine dinucleotide → CO2 + Isobutyryl-CoA + Nicotinamide adenine dinucleotide - reduced | cytosol | 1.2.1.25 | BHEGOBKO_02778 or (BHEGOBKO_00517 and BHEGOBKO_00518 and BHEGOBKO_00519 and BHEGOBKO_00520) | -
OIVD3: 2-oxoisovalerate dehydrogenase (acylating; 3-methyl-2-oxopentanoate) | (S)-3-Methyl-2-oxopentanoate + Coenzyme A + Nicotinamide adenine dinucleotide → 2-Methylbutanoyl-CoA + CO2 + Nicotinamide adenine dinucleotide - reduced | cytosol | 1.2.1.25 | BHEGOBKO_02778 or (BHEGOBKO_00517 and BHEGOBKO_00518 and BHEGOBKO_00519 and BHEGOBKO_00520) | -